allOutput (diCenzo-GC/S_meliloti_pSymA_swapping): Lipopolysaccharide biosynthesis
Organism: an organism or community that the file does not name
18 reactions and 8 genes.
The model file names no subsystems; reactions are grouped by the subsystem or pathway that their identifiers have in BiGG, VMH, KEGG or MetaCyc, so a group may be only a fragment of its pathway.

reaction | equation | compartment | EC | gene rule | PMID
rxn06729_c0: 3 Hydroxytetradecanoly acyl carrier protein UDP N acetyl | HMA + UDP-N-acetylglucosamine => ACP + UDP-3-O-(beta-hydroxymyristoyl)-N-acetylglucosamine | cytosol | 2.3.1.129 | smc02091 | -
rxn03146_c0: UDP-3-O-acetylglucosamine deacetylase | H2O + UDP-3-O-(beta-hydroxymyristoyl)-N-acetylglucosamine <=> Acetate + UDP-3-O-(beta-hydroxymyristoyl)-D-glucosamine | cytosol | 3.5.1.108 | smc01875 | -
rxn06723_c0: UDP-3-O-(3-hydroxymyristoyl)glucosamine acyltransferase | HMA + UDP-3-O-(beta-hydroxymyristoyl)-D-glucosamine => H+ + ACP + UDP-2,3-bis(3-hydroxytetradecanoyl)glucosamine | cytosol | 2.3.1.191 | smc02093 | -
rxn03159_c0: UDP-2,3-bis(3-hydroxytetradecanoyl)-beta-D-glucosamine:2,3-bis-(3- | Lipid X + UDP-2,3-bis(3-hydroxytetradecanoyl)glucosamine <=> UDP + Lipid A disaccharide | cytosol | 2.4.1.182 | smc02089 | -
rxn03181_c0: ATP:2,3,2',3'-tetrakis(3-hydroxytetradecanoyl)-D-glucosaminyl-beta- | ATP + Lipid A disaccharide <=> ADP + Lipid IV(A) | cytosol | 2.7.1.130 | smc00892 | -
rxn03182_c0: 3-deoxy-D-manno-octulosonic acid transferase | CMP-KDO + Lipid IV(A) => CMP + KDO-lipid IV(A) | cytosol | 2.4.99.12 | unknown gene | -
rxn03439_c0: 3-deoxy-D-manno-octulosonic acid transferase | CMP-KDO + KDO-lipid IV(A) => CMP + kdo2-lipid iva | cytosol | 2.4.99.13 | unknown gene | -
rxn06865_c0: Endotoxin Synthesis (lauroyl transferase) | Dodecanoyl-ACP + kdo2-lipid iva => ACP + Lauroyl-KDO2-lipid IV(A) | cytosol | 2.3.1.-, 2.3.1.241 | smc04268 | -
rxn06848_c0: Endotoxin Synthesis (myristoyl transferase) | Lauroyl-KDO2-lipid IV(A) + Myristoyl-ACP => ACP + kdo2-lipid a | cytosol | 2.3.1.- | unknown gene | -
rxn03130_c0: UDP-2,3-bis(3-hydroxytetradecanoyl)glucosamine diphosphatase | H2O + UDP-2,3-bis(3-hydroxytetradecanoyl)glucosamine => UMP + Lipid X | cytosol | 3.6.1.54 | unknown gene | -
rxn02331_c0: 2-Dehydro-3-deoxy-D-octonate-8-phosphate | H2O + Phosphoenolpyruvate + D-Arabinose5-phosphate => H+ + Phosphate + 3-Deoxy-D-manno-octulosonate8-phosphate | cytosol | 2.5.1.55, 4.1.2.16 | smc01027 | -
rxn02404_c0: 3-Deoxy-D-manno-octulosonate-8-phosphate 8-phosphohydrolase | H2O + 3-Deoxy-D-manno-octulosonate8-phosphate => H+ + Phosphate + KDO | cytosol | 3.1.3.45 | unknown gene | -
rxn02405_c0: CTP:3-deoxy-D-manno-octulosonate cytidylyltransferase | CTP + KDO => PPi + CMP-KDO | cytosol | 2.7.7.38 | smc02898 | -
rxn03917_c0: sedoheptulose 7-phosphate isomerase | Sedoheptulose7-phosphate => D-Glycero-D-manno-heptose7-phosphate | cytosol | 5.3.1.28 | unknown gene | -
rxn03918_c0: D-glycero-D-manno-heptose 7-phosphate kinase | ATP + D-Glycero-D-manno-heptose7-phosphate => ADP + D-Glycero-D-manno-heptose1-7-bisphosphate | cytosol | 2.7.1.167 | unknown gene | -
rxn03919_c0: D-glycero-D-manno-heptose 1,7-bisphosphate phosphatase | H2O + D-Glycero-D-manno-heptose1-7-bisphosphate => H+ + Phosphate + D-Glycero-D-manno-heptose1-phosphate | cytosol | 3.1.3.82 | unknown gene | -
rxn03916_c0: D-glycero-D-manno-hepose 1-phosphate adenyltransferase | ATP + D-Glycero-D-manno-heptose1-phosphate => PPi + ADP-D-glycero-D-manno-heptose | cytosol | 2.7.7.70 | unknown gene | -
rxn03511_c0: ADP-D-glycero-D-manno-heptose 6-epimerase | ADP-D-glycero-D-manno-heptose => ADP-L-glycero-D-manno-heptose | cytosol | 5.1.3.20 | unknown gene | -